ecModel_batch (SysBioChalmers/EnzymeConstrained_humanModels): Phenylalanine, tyrosine and tryptophan biosynthesis
Organism: Homo sapiens
192 reactions and 46 genes.

1. (No1)
   O2 [cytosol] + tryptophan [cytosol] + 9.5785e-05 prot_P14902 [extracellular] → L-formylkynurenine [cytosol]
   Genes: IDO1

2. (No1)
   H2O [cytosol] + L-formylkynurenine [cytosol] + 1.0522e-05 prot_Q63HM1 [extracellular] → formate [cytosol] + H+ [cytosol] + kynurenine [cytosol]
   Genes: AFMID

3. (reversible) (arm)
   AKG + kynurenine → pmet_HMR_4222_REV  (cytosol)
   Genes: KYAT3 or KYAT1

4. (reversible) (No1)
   6.3131e-07 prot_Q6YP21 [extracellular] + pmet_HMR_4222_REV [cytosol] → 4-hydroxy-2-quinolinecarboxylic acid [cytosol] + glutamate [cytosol] + H2O [cytosol]
   Genes: KYAT3

5. (arm)
   4-hydroxy-2-quinolinecarboxylic acid + glutamate + H2O → pmet_HMR_4222  (cytosol)
   Genes: KYAT3 or KYAT1

6. (No1)
   2.2474e-07 prot_Q6YP21 [extracellular] + pmet_HMR_4222 [cytosol] → AKG [cytosol] + kynurenine [cytosol]
   Genes: KYAT3

7. (arm)
   3-hydroxy-L-kynurenine + AKG → pmet_HMR_4244  (cytosol)
   Genes: KYAT3 or KYAT1

8. (No1)
   2.2474e-07 prot_Q6YP21 [extracellular] + pmet_HMR_4244 [cytosol] → 4-(2-amino-3-hydroxyphenyl)-2,4-dioxobutanoate [cytosol] + glutamate [cytosol]
   Genes: KYAT3

9. (reversible) (arm)
   glutamate + H2O + xanthurenate → pmet_HMR_4246_REV  (cytosol)
   Genes: KYAT3 or KYAT1

10. (reversible) (No1)
   2.2474e-07 prot_Q6YP21 [extracellular] + pmet_HMR_4246_REV [cytosol] → 3-hydroxy-L-kynurenine [cytosol] + AKG [cytosol]
   Genes: KYAT3

11. (arm)
   3-hydroxy-L-kynurenine + AKG → pmet_HMR_4246  (cytosol)
   Genes: KYAT3 or KYAT1

12. (No1)
   2.2474e-07 prot_Q6YP21 [extracellular] + pmet_HMR_4246 [cytosol] → glutamate [cytosol] + H2O [cytosol] + xanthurenate [cytosol]
   Genes: KYAT3

13. (reversible) (arm)
   glutamate + phenylpyruvate → pmet_HMR_6725_REV  (cytosol)
   Genes: GOT1 or GOT2

14. (reversible) (No1)
   8.6266e-07 prot_P17174 [extracellular] + pmet_HMR_6725_REV [cytosol] → AKG [cytosol] + phenylalanine [cytosol]
   Genes: GOT1

15. (arm)
   AKG + phenylalanine → pmet_HMR_6725  (cytosol)
   Genes: GOT1 or GOT2

16. (No1)
   8.6266e-07 prot_P17174 [extracellular] + pmet_HMR_6725 [cytosol] → glutamate [cytosol] + phenylpyruvate [cytosol]
   Genes: GOT1

17. (No2)
   6.3131e-07 prot_P00505 [extracellular] + pmet_HMR_6725 [cytosol] → glutamate [cytosol] + phenylpyruvate [cytosol]
   Genes: GOT2

18. (arm)
   AKG + tyrosine → pmet_HMR_6768  (cytosol)
   Genes: GOT1 or GOT2

19. (No1)
   8.6266e-07 prot_P17174 [extracellular] + pmet_HMR_6768 [cytosol] → 4-hydroxyphenylpyruvate [cytosol] + glutamate [cytosol]
   Genes: GOT1

20. (No1)
   4-hydroxyphenylpyruvate [cytosol] + O2 [cytosol] + 0.00012626 prot_P32754 [extracellular] → CO2 [cytosol] + homogentisate [cytosol]
   Genes: HPD

21. (No1)
   homogentisate [cytosol] + O2 [cytosol] + 4.32e-06 prot_Q93099 [extracellular] → 4-maleylacetoacetate [cytosol] + H+ [cytosol]
   Genes: HGD

22. (No1)
   4-maleylacetoacetate [cytosol] + 5.9866e-07 prot_O43708 [extracellular] → fumarylacetoacetate [cytosol]
   Genes: GSTZ1

23. (No1)
   fumarylacetoacetate [cytosol] + H2O [cytosol] + 1.2889e-07 prot_P16930 [extracellular] → acetoacetate [cytosol] + fumarate [cytosol] + H+ [cytosol]
   Genes: FAH

24. (No2)
   6.3131e-07 prot_P00505 [extracellular] + pmet_HMR_6768 [cytosol] → 4-hydroxyphenylpyruvate [cytosol] + glutamate [cytosol]
   Genes: GOT2

25. (arm)
   O2 + phenylalanine → pmet_HMR_7628  (cytosol)
   Genes: PRDX6 or PXDN

26. (No1)
   1.3275e-08 prot_P30041 [extracellular] + pmet_HMR_7628 [cytosol] → 2-phenylacetamide [cytosol] + CO2 [cytosol] + H2O [cytosol]
   Genes: PRDX6

27. (No2)
   2.0425e-05 prot_Q92626 [extracellular] + pmet_HMR_7628 [cytosol] → 2-phenylacetamide [cytosol] + CO2 [cytosol] + H2O [cytosol]
   Genes: PXDN

28. (reversible) (No2)
   2.5253e-06 prot_P00505 [extracellular] + pmet_HMR_6725_REV [cytosol] → AKG [cytosol] + phenylalanine [cytosol]
   Genes: GOT2

29. (No2)
   6.3131e-07 prot_Q16773 [extracellular] + pmet_HMR_4246 [cytosol] → glutamate [cytosol] + H2O [cytosol] + xanthurenate [cytosol]
   Genes: KYAT1

30. (reversible) (No2)
   6.3131e-07 prot_Q16773 [extracellular] + pmet_HMR_4246_REV [cytosol] → 3-hydroxy-L-kynurenine [cytosol] + AKG [cytosol]
   Genes: KYAT1

31. (No2)
   6.3131e-07 prot_Q16773 [extracellular] + pmet_HMR_4244 [cytosol] → 4-(2-amino-3-hydroxyphenyl)-2,4-dioxobutanoate [cytosol] + glutamate [cytosol]
   Genes: KYAT1

32. (No2)
   6.3131e-07 prot_Q16773 [extracellular] + pmet_HMR_4222 [cytosol] → AKG [cytosol] + kynurenine [cytosol]
   Genes: KYAT1

33. (reversible) (No2)
   6.3131e-07 prot_Q16773 [extracellular] + pmet_HMR_4222_REV [cytosol] → 4-hydroxy-2-quinolinecarboxylic acid [cytosol] + glutamate [cytosol] + H2O [cytosol]
   Genes: KYAT1

34. (No1)
   H2O [cytosol] + L-formylkynurenine [cytosol] + 7.9365e-05 prot_Q16719 [extracellular] → alanine [cytosol] + formylanthranilate [cytosol] + H+ [cytosol]
   Genes: KYNU

35. (No1)
   formylanthranilate [cytosol] + H2O [cytosol] + 1.0522e-05 prot_Q63HM1 [extracellular] → anthranilate [cytosol] + formate [cytosol] + H+ [cytosol]
   Genes: AFMID

36. (No1)
   glutaryl-CoA [mitochondria] + H+ [mitochondria] + ubiquinone [mitochondria] + 2.1044e-05 prot_Q92947 [extracellular] → CO2 [mitochondria] + crotonyl-CoA [mitochondria] + ubiquinol [mitochondria]
   Genes: GCDH

37. (No1)
   FAD [mitochondria] + glutaryl-CoA [mitochondria] + H+ [mitochondria] + 2.1044e-05 prot_Q92947 [extracellular] → CO2 [mitochondria] + crotonyl-CoA [mitochondria] + FADH2 [mitochondria]
   Genes: GCDH

38. (No1)
   H2O [cytosol] + O2 [cytosol] + tryptamine [cytosol] + 7.9365e-05 prot_P21397 [extracellular] → H+ [cytosol] + H2O2 [cytosol] + indole-3-acetaldehyde [cytosol] + NH3 [cytosol]
   Genes: MAOA

39. (arm)
   H2O + indole-3-acetaldehyde + NAD+ → pmet_HMR_6714  (cytosol)
   Genes: ALDH3A2 or ALDH2 or ALDH1B1 or ALDH9A1 or ALDH7A1

40. (No1)
   2.4582e-05 prot_P51648 [extracellular] + pmet_HMR_6714 [cytosol] → 2 H+ [cytosol] + indoleacetate [cytosol] + NADH [cytosol]
   Genes: ALDH3A2

41. (arm)
   indoleacetate + SAM → pmet_HMR_6715  (cytosol)
   Genes: COMT or LRRC51 or TOMT

42. (No1)
   pmet_HMR_6715 [cytosol] + 0.00028058 prot_P21964 [extracellular] → methyl-indole-3-acetate [cytosol] + SAH [cytosol]
   Genes: COMT

43. (No2)
   pmet_HMR_6715 [cytosol] + 0.00028058 prot_Q8WZ04 [extracellular] → methyl-indole-3-acetate [cytosol] + SAH [cytosol]
   Genes: LRRC51

44. (No2)
   2.4582e-05 prot_P05091 [extracellular] + pmet_HMR_6714 [cytosol] → 2 H+ [cytosol] + indoleacetate [cytosol] + NADH [cytosol]
   Genes: ALDH2

45. (No3)
   2.4582e-05 prot_P30837 [extracellular] + pmet_HMR_6714 [cytosol] → 2 H+ [cytosol] + indoleacetate [cytosol] + NADH [cytosol]
   Genes: ALDH1B1

46. (No4)
   2.4582e-05 prot_P49189 [extracellular] + pmet_HMR_6714 [cytosol] → 2 H+ [cytosol] + indoleacetate [cytosol] + NADH [cytosol]
   Genes: ALDH9A1

47. (No5)
   2.4582e-05 prot_P49419 [extracellular] + pmet_HMR_6714 [cytosol] → 2 H+ [cytosol] + indoleacetate [cytosol] + NADH [cytosol]
   Genes: ALDH7A1

48. (No1)
   5-hydroxy-L-tryptophan [cytosol] + O2 [cytosol] + 9.5785e-05 prot_P14902 [extracellular] → 5-hydroxy-N-formylkynurenine [cytosol]
   Genes: IDO1

49. (No1)
   5-hydroxy-N-formylkynurenine [cytosol] + H2O [cytosol] + 1.0522e-05 prot_Q63HM1 [extracellular] → 5-hydroxykynurenine [cytosol] + formate [cytosol] + H+ [cytosol]
   Genes: AFMID

50. (arm)
   adrenaline + SAM → pmet_HMR_6746  (cytosol)
   Genes: COMT or LRRC51 or TOMT

51. (No1)
   0.00028058 prot_P21964 [extracellular] + pmet_HMR_6746 [cytosol] → H+ [cytosol] + L-metanephrine [cytosol] + SAH [cytosol]
   Genes: COMT

52. (No1)
   H2O [cytosol] + L-metanephrine [cytosol] + O2 [cytosol] + 5.144e-05 prot_P21397 [extracellular] → 3-methoxy-4-hydroxyphenylglycolaldehyde [cytosol] + H2O2 [cytosol] + methylamine [cytosol]
   Genes: MAOA

53. (arm)
   3-methoxy-4-hydroxyphenylglycolaldehyde + H2O + NAD+ → pmet_HMR_6748  (cytosol)
   Genes: ALDH3B1 or ALDH1A3

54. (No1)
   6.132e-06 prot_P43353 [extracellular] + pmet_HMR_6748 [cytosol] → 2 H+ [cytosol] + NADH [cytosol] + vanillylmandelate [cytosol]
   Genes: ALDH3B1

55. (reversible) (arm)
   H+ + SAH + vanillylmandelate → pmet_HMR_6755_REV  (cytosol)
   Genes: COMT or LRRC51 or TOMT

56. (reversible) (No1)
   0.00028058 prot_P21964 [extracellular] + pmet_HMR_6755_REV [cytosol] → 3,4-dihydroxymandelate [cytosol] + SAM [cytosol]
   Genes: COMT

57. (arm)
   3,4-dihydroxymandelate + SAM → pmet_HMR_6755  (cytosol)
   Genes: COMT or LRRC51 or TOMT

58. (No1)
   0.00028058 prot_P21964 [extracellular] + pmet_HMR_6755 [cytosol] → H+ [cytosol] + SAH [cytosol] + vanillylmandelate [cytosol]
   Genes: COMT

59. (No2)
   0.00028058 prot_Q8WZ04 [extracellular] + pmet_HMR_6755 [cytosol] → H+ [cytosol] + SAH [cytosol] + vanillylmandelate [cytosol]
   Genes: LRRC51

60. (reversible) (No2)
   0.00028058 prot_Q8WZ04 [extracellular] + pmet_HMR_6755_REV [cytosol] → 3,4-dihydroxymandelate [cytosol] + SAM [cytosol]
   Genes: LRRC51

61. (No2)
   6.132e-06 prot_P47895 [extracellular] + pmet_HMR_6748 [cytosol] → 2 H+ [cytosol] + NADH [cytosol] + vanillylmandelate [cytosol]
   Genes: ALDH1A3

62. (arm)
   3-methoxy-4-hydroxyphenylglycolaldehyde + H2O + NADP+ → pmet_HMR_6749  (cytosol)
   Genes: ALDH3B1 or ALDH1A3

63. (No1)
   7.1592e-06 prot_P43353 [extracellular] + pmet_HMR_6749 [cytosol] → 2 H+ [cytosol] + NADPH [cytosol] + vanillylmandelate [cytosol]
   Genes: ALDH3B1

64. (No2)
   7.1592e-06 prot_P47895 [extracellular] + pmet_HMR_6749 [cytosol] → 2 H+ [cytosol] + NADPH [cytosol] + vanillylmandelate [cytosol]
   Genes: ALDH1A3

65. (No2)
   0.00028058 prot_Q8WZ04 [extracellular] + pmet_HMR_6746 [cytosol] → H+ [cytosol] + L-metanephrine [cytosol] + SAH [cytosol]
   Genes: LRRC51

66. (arm)
   noradrenaline + SAM → pmet_HMR_6750  (cytosol)
   Genes: COMT or LRRC51 or TOMT

67. (No1)
   0.00028058 prot_P21964 [extracellular] + pmet_HMR_6750 [cytosol] → H+ [cytosol] + normetanephrine [cytosol] + SAH [cytosol]
   Genes: COMT

68. (No2)
   0.00028058 prot_Q8WZ04 [extracellular] + pmet_HMR_6750 [cytosol] → H+ [cytosol] + normetanephrine [cytosol] + SAH [cytosol]
   Genes: LRRC51

69. (No1)
   H2O [cytosol] + O2 [cytosol] + tyrosine [cytosol] + 1.0684e-05 prot_Q96RQ9 [extracellular] → 4-hydroxyphenylpyruvate [cytosol] + H+ [cytosol] + H2O2 [cytosol] + NH3 [cytosol]
   Genes: IL4I1

70. (arm)
   SAM + tyramine → pmet_HMR_6788  (cytosol)
   Genes: COMT or LRRC51 or TOMT

71. (No1)
   0.00028058 prot_P21964 [extracellular] + pmet_HMR_6788 [cytosol] → H+ [cytosol] + N-methyltyramine [cytosol] + SAH [cytosol]
   Genes: COMT

72. (No2)
   0.00028058 prot_Q8WZ04 [extracellular] + pmet_HMR_6788 [cytosol] → H+ [cytosol] + N-methyltyramine [cytosol] + SAH [cytosol]
   Genes: LRRC51

73. (No1)
   H2O [cytosol] + O2 [cytosol] + tyramine [cytosol] + 2.5253e-06 prot_O75106 [extracellular] → 4-hydroxyphenylacetaldehyde [cytosol] + H+ [cytosol] + H2O2 [cytosol] + NH3 [cytosol]
   Genes: AOC2

74. (arm)
   4-hydroxyphenylacetaldehyde + H2O + NAD+ → pmet_HMR_6790  (cytosol)
   Genes: ALDH3B1 or ALDH1A3

75. (No1)
   6.132e-06 prot_P43353 [extracellular] + pmet_HMR_6790 [cytosol] → 4-hydroxyphenylacetate [cytosol] + 2 H+ [cytosol] + NADH [cytosol]
   Genes: ALDH3B1

76. (No2)
   6.132e-06 prot_P47895 [extracellular] + pmet_HMR_6790 [cytosol] → 4-hydroxyphenylacetate [cytosol] + 2 H+ [cytosol] + NADH [cytosol]
   Genes: ALDH1A3

77. (arm)
   4-hydroxyphenylacetaldehyde + H2O + NADP+ → pmet_HMR_6791  (cytosol)
   Genes: ALDH3B1 or ALDH1A3

78. (No1)
   7.1592e-06 prot_P43353 [extracellular] + pmet_HMR_6791 [cytosol] → 4-hydroxyphenylacetate [cytosol] + 2 H+ [cytosol] + NADPH [cytosol]
   Genes: ALDH3B1

79. (No2)
   7.1592e-06 prot_P47895 [extracellular] + pmet_HMR_6791 [cytosol] → 4-hydroxyphenylacetate [cytosol] + 2 H+ [cytosol] + NADPH [cytosol]
   Genes: ALDH1A3

80. (No1)
   3,5,3-triiodothyronine-4-sulfate [cytosol] + H2O [cytosol] + 4.2867e-05 prot_P08842 [extracellular] → H+ [cytosol] + reverse triiodthyronine [cytosol] + sulfate [cytosol]
   Genes: STS

81. HMR_6734
   H2O + salsolinol → acetaldehyde + dopamine  (cytosol)

82. (reversible)
   acetaldehyde + dopamine → H2O + salsolinol  (cytosol)

83. (arm)
   salsolinol + SAM → pmet_HMR_6736  (cytosol)
   Genes: COMT or LRRC51 or TOMT

84. (No1)
   0.00028058 prot_P21964 [extracellular] + pmet_HMR_6736 [cytosol] → H+ [cytosol] + N-methylsalsolinol [cytosol] + SAH [cytosol]
   Genes: COMT

85. (No2)
   0.00028058 prot_Q8WZ04 [extracellular] + pmet_HMR_6736 [cytosol] → H+ [cytosol] + N-methylsalsolinol [cytosol] + SAH [cytosol]
   Genes: LRRC51

86. (No1)
   dopamine [cytosol] + H2O [cytosol] + O2 [cytosol] + 0.0005144 prot_O75106 [extracellular] → 3,4-dihydroxyphenylacetaldehyde [cytosol] + H+ [cytosol] + H2O2 [cytosol] + NH3 [cytosol]
   Genes: AOC2

87. (arm)
   3,4-dihydroxyphenylacetaldehyde + H2O + NAD+ → pmet_HMR_6760  (cytosol)
   Genes: ALDH3B1 or ALDH1A3

88. (No1)
   6.132e-06 prot_P43353 [extracellular] + pmet_HMR_6760 [cytosol] → 3,4-dihydroxyphenylacetate [cytosol] + 2 H+ [cytosol] + NADH [cytosol]
   Genes: ALDH3B1

89. (arm)
   3,4-dihydroxyphenylacetate + SAM → pmet_HMR_6762  (cytosol)
   Genes: COMT or LRRC51 or TOMT

90. (No1)
   0.00028058 prot_P21964 [extracellular] + pmet_HMR_6762 [cytosol] → H+ [cytosol] + homovanillate [cytosol] + SAH [cytosol]
   Genes: COMT

91. (No2)
   0.00028058 prot_Q8WZ04 [extracellular] + pmet_HMR_6762 [cytosol] → H+ [cytosol] + homovanillate [cytosol] + SAH [cytosol]
   Genes: LRRC51

92. (No2)
   6.132e-06 prot_P47895 [extracellular] + pmet_HMR_6760 [cytosol] → 3,4-dihydroxyphenylacetate [cytosol] + 2 H+ [cytosol] + NADH [cytosol]
   Genes: ALDH1A3

93. (arm)
   3,4-dihydroxyphenylacetaldehyde + H2O + NADP+ → pmet_HMR_6761  (cytosol)
   Genes: ALDH3B1 or ALDH1A3

94. (No1)
   7.1592e-06 prot_P43353 [extracellular] + pmet_HMR_6761 [cytosol] → 3,4-dihydroxyphenylacetate [cytosol] + 2 H+ [cytosol] + NADPH [cytosol]
   Genes: ALDH3B1

95. (No2)
   7.1592e-06 prot_P47895 [extracellular] + pmet_HMR_6761 [cytosol] → 3,4-dihydroxyphenylacetate [cytosol] + 2 H+ [cytosol] + NADPH [cytosol]
   Genes: ALDH1A3

96. (arm)
   dopamine + SAM → pmet_HMR_6763  (cytosol)
   Genes: COMT or LRRC51 or TOMT

97. (No1)
   0.001462 prot_P21964 [extracellular] + pmet_HMR_6763 [cytosol] → 3-methoxytyramine [cytosol] + H+ [cytosol] + SAH [cytosol]
   Genes: COMT

98. (No1)
   3-methoxytyramine [cytosol] + H2O [cytosol] + O2 [cytosol] + 5.144e-05 prot_P21397 [extracellular] → 3-methoxy-4-hydroxyphenylacetaldehyde [cytosol] + H+ [cytosol] + H2O2 [cytosol] + NH3 [cytosol]
   Genes: MAOA

99. (arm)
   3-methoxy-4-hydroxyphenylacetaldehyde + H2O + NAD+ → pmet_HMR_6766  (cytosol)
   Genes: ALDH3B1 or ALDH1A3

100. (No1)
   6.132e-06 prot_P43353 [extracellular] + pmet_HMR_6766 [cytosol] → 2 H+ [cytosol] + homovanillate [cytosol] + NADH [cytosol]
   Genes: ALDH3B1

101. (No2)
   6.132e-06 prot_P47895 [extracellular] + pmet_HMR_6766 [cytosol] → 2 H+ [cytosol] + homovanillate [cytosol] + NADH [cytosol]
   Genes: ALDH1A3

102. (arm)
   3-methoxy-4-hydroxyphenylacetaldehyde + H2O + NADP+ → pmet_HMR_6767  (cytosol)
   Genes: ALDH3B1 or ALDH1A3

103. (No1)
   7.1592e-06 prot_P43353 [extracellular] + pmet_HMR_6767 [cytosol] → 2 H+ [cytosol] + homovanillate [cytosol] + NADPH [cytosol]
   Genes: ALDH3B1

104. (No2)
   7.1592e-06 prot_P47895 [extracellular] + pmet_HMR_6767 [cytosol] → 2 H+ [cytosol] + homovanillate [cytosol] + NADPH [cytosol]
   Genes: ALDH1A3

105. (No2)
   0.001462 prot_Q8WZ04 [extracellular] + pmet_HMR_6763 [cytosol] → 3-methoxytyramine [cytosol] + H+ [cytosol] + SAH [cytosol]
   Genes: LRRC51

106. (arm)
   dopamine + H2O2 → pmet_HMR_6808  (cytosol)
   Genes: PRDX6 or PXDN

107. (No1)
   2.9026e-07 prot_P30041 [extracellular] + pmet_HMR_6808 [cytosol] → dopamine-O-quinone [cytosol] + 2 H2O [cytosol]
   Genes: PRDX6

108. (reversible) (arm)
   dopamine-O-quinone + 2 H2O → pmet_HMR_6808_REV  (cytosol)
   Genes: PRDX6 or PXDN

109. (reversible) (No1)
   1.3275e-08 prot_P30041 [extracellular] + pmet_HMR_6808_REV [cytosol] → dopamine [cytosol] + H2O2 [cytosol]
   Genes: PRDX6

110. (reversible) (No2)
   2.0425e-05 prot_Q92626 [extracellular] + pmet_HMR_6808_REV [cytosol] → dopamine [cytosol] + H2O2 [cytosol]
   Genes: PXDN

111. (reversible) (arm)
   dopamine-O-quinone + GSH → pmet_HMR_6811_REV  (cytosol)
   Genes: GSTP1 or GSTZ1 or GSTM3 or MGST3 or GSTO1 or GSTM4 or GSTK1

112. (reversible) (No1)
   2.0276e-07 prot_P09211 [extracellular] + pmet_HMR_6811_REV [cytosol] → 5-S-glutathionyl-dopamine [cytosol]
   Genes: GSTP1

113. (arm)
   5-S-glutathionyl-dopamine → pmet_HMR_6811  (cytosol)
   Genes: GSTP1 or GSTZ1 or GSTM3 or MGST3 or GSTO1 or GSTM4 or GSTK1

114. (No1)
   pmet_HMR_6811 [cytosol] + 2.8935e-08 prot_P09211 [extracellular] → dopamine-O-quinone [cytosol] + GSH [cytosol]
   Genes: GSTP1

115. (reversible) (No1)
   dopamine-O-quinone [cytosol] + H2O2 [cytosol] + 2.9026e-07 prot_P30041 [extracellular] → dopaminochrome [cytosol] + 2 H+ [cytosol] + H2O [cytosol]
   Genes: PRDX6

116. (No1)
   dopaminochrome [cytosol] + 2 H+ [cytosol] + H2O [cytosol] + 1.3275e-08 prot_P30041 [extracellular] → dopamine-O-quinone [cytosol] + H2O2 [cytosol]
   Genes: PRDX6

117. (No1)
   dopaminochrome [cytosol] + H+ [cytosol] + NADPH [cytosol] + 9.9206e-05 prot_Q08257 [extracellular] → leukoaminochrome [cytosol] + NADP+ [cytosol]
   Genes: CRYZ

118. (reversible) (No1)
   leukoaminochrome [cytosol] + NADP+ [cytosol] + 9.9206e-05 prot_Q08257 [extracellular] → dopaminochrome [cytosol] + H+ [cytosol] + NADPH [cytosol]
   Genes: CRYZ

119. (reversible) (arm)
   dopaminochrome + GSH → pmet_HMR_6815_REV  (cytosol)
   Genes: GSTP1 or GSTZ1 or GSTM3 or MGST3 or GSTO1 or GSTM4 or GSTK1

120. (reversible) (No1)
   2.0276e-07 prot_P09211 [extracellular] + pmet_HMR_6815_REV [cytosol] → 5-S-glutathionyl-aminochrome reduced [cytosol]
   Genes: GSTP1

121. (arm)
   5-S-glutathionyl-aminochrome reduced → pmet_HMR_6815  (cytosol)
   Genes: GSTP1 or GSTZ1 or GSTM3 or MGST3 or GSTO1 or GSTM4 or GSTK1

122. (No1)
   2.8935e-08 prot_P09211 [extracellular] + pmet_HMR_6815 [cytosol] → dopaminochrome [cytosol] + GSH [cytosol]
   Genes: GSTP1

123. (reversible) (arm)
   GSH + L-dopaquinone → pmet_HMR_6883_REV  (cytosol)
   Genes: GSTP1 or GSTZ1 or GSTM3 or MGST3 or GSTO1 or GSTM4 or GSTK1

124. (reversible) (No1)
   2.0276e-07 prot_P09211 [extracellular] + pmet_HMR_6883_REV [cytosol] → 5-S-glutathionyl-L-dopa [cytosol]
   Genes: GSTP1

125. (arm)
   5-S-glutathionyl-L-dopa → pmet_HMR_6883  (cytosol)
   Genes: GSTP1 or GSTZ1 or GSTM3 or MGST3 or GSTO1 or GSTM4 or GSTK1

126. (No1)
   2.8935e-08 prot_P09211 [extracellular] + pmet_HMR_6883 [cytosol] → GSH [cytosol] + L-dopaquinone [cytosol]
   Genes: GSTP1

127. HMR 6876
   2-carboxy-2,3-dihydro-5,6-dihydroxyindole + L-dopaquinone → L-dopa + L-dopachrome  (cytosol)

128. (reversible)
   L-dopa + L-dopachrome → 2-carboxy-2,3-dihydro-5,6-dihydroxyindole + L-dopaquinone  (cytosol)

129. (arm)
   L-dopa + SAM → pmet_HMR_6730  (cytosol)
   Genes: COMT or LRRC51 or TOMT

130. (No1)
   0.00028058 prot_P21964 [extracellular] + pmet_HMR_6730 [cytosol] → 3-O-methyldopa [cytosol] + H+ [cytosol] + SAH [cytosol]
   Genes: COMT

131. (No2)
   0.00028058 prot_Q8WZ04 [extracellular] + pmet_HMR_6730 [cytosol] → 3-O-methyldopa [cytosol] + H+ [cytosol] + SAH [cytosol]
   Genes: LRRC51

132. (No2)
   2.8935e-08 prot_O43708 [extracellular] + pmet_HMR_6883 [cytosol] → GSH [cytosol] + L-dopaquinone [cytosol]
   Genes: GSTZ1

133. (No3)
   2.8935e-08 prot_P21266 [extracellular] + pmet_HMR_6883 [cytosol] → GSH [cytosol] + L-dopaquinone [cytosol]
   Genes: GSTM3

134. (No4)
   2.8935e-08 prot_O14880 [extracellular] + pmet_HMR_6883 [cytosol] → GSH [cytosol] + L-dopaquinone [cytosol]
   Genes: MGST3

135. (No5)
   2.8935e-08 prot_P78417 [extracellular] + pmet_HMR_6883 [cytosol] → GSH [cytosol] + L-dopaquinone [cytosol]
   Genes: GSTO1

136. (No6)
   2.8935e-08 prot_Q03013 [extracellular] + pmet_HMR_6883 [cytosol] → GSH [cytosol] + L-dopaquinone [cytosol]
   Genes: GSTM4

137. (No7)
   2.8935e-08 prot_Q9Y2Q3 [extracellular] + pmet_HMR_6883 [cytosol] → GSH [cytosol] + L-dopaquinone [cytosol]
   Genes: GSTK1

138. (reversible) (No2)
   2.0276e-07 prot_O43708 [extracellular] + pmet_HMR_6883_REV [cytosol] → 5-S-glutathionyl-L-dopa [cytosol]
   Genes: GSTZ1

139. (reversible) (No3)
   2.0276e-07 prot_P21266 [extracellular] + pmet_HMR_6883_REV [cytosol] → 5-S-glutathionyl-L-dopa [cytosol]
   Genes: GSTM3

140. (reversible) (No4)
   2.0276e-07 prot_O14880 [extracellular] + pmet_HMR_6883_REV [cytosol] → 5-S-glutathionyl-L-dopa [cytosol]
   Genes: MGST3

141. (reversible) (No5)
   2.0276e-07 prot_P78417 [extracellular] + pmet_HMR_6883_REV [cytosol] → 5-S-glutathionyl-L-dopa [cytosol]
   Genes: GSTO1

142. (reversible) (No6)
   2.0276e-07 prot_Q03013 [extracellular] + pmet_HMR_6883_REV [cytosol] → 5-S-glutathionyl-L-dopa [cytosol]
   Genes: GSTM4

143. (reversible) (No7)
   2.0276e-07 prot_Q9Y2Q3 [extracellular] + pmet_HMR_6883_REV [cytosol] → 5-S-glutathionyl-L-dopa [cytosol]
   Genes: GSTK1

144. (No2)
   2.8935e-08 prot_O43708 [extracellular] + pmet_HMR_6815 [cytosol] → dopaminochrome [cytosol] + GSH [cytosol]
   Genes: GSTZ1

145. (No3)
   2.8935e-08 prot_P21266 [extracellular] + pmet_HMR_6815 [cytosol] → dopaminochrome [cytosol] + GSH [cytosol]
   Genes: GSTM3

146. (No4)
   2.8935e-08 prot_O14880 [extracellular] + pmet_HMR_6815 [cytosol] → dopaminochrome [cytosol] + GSH [cytosol]
   Genes: MGST3

147. (No5)
   2.8935e-08 prot_P78417 [extracellular] + pmet_HMR_6815 [cytosol] → dopaminochrome [cytosol] + GSH [cytosol]
   Genes: GSTO1

148. (No6)
   2.8935e-08 prot_Q03013 [extracellular] + pmet_HMR_6815 [cytosol] → dopaminochrome [cytosol] + GSH [cytosol]
   Genes: GSTM4

149. (No7)
   2.8935e-08 prot_Q9Y2Q3 [extracellular] + pmet_HMR_6815 [cytosol] → dopaminochrome [cytosol] + GSH [cytosol]
   Genes: GSTK1

150. (reversible) (No2)
   2.0276e-07 prot_O43708 [extracellular] + pmet_HMR_6815_REV [cytosol] → 5-S-glutathionyl-aminochrome reduced [cytosol]
   Genes: GSTZ1

151. (reversible) (No3)
   2.0276e-07 prot_P21266 [extracellular] + pmet_HMR_6815_REV [cytosol] → 5-S-glutathionyl-aminochrome reduced [cytosol]
   Genes: GSTM3

152. (reversible) (No4)
   2.0276e-07 prot_O14880 [extracellular] + pmet_HMR_6815_REV [cytosol] → 5-S-glutathionyl-aminochrome reduced [cytosol]
   Genes: MGST3

153. (reversible) (No5)
   2.0276e-07 prot_P78417 [extracellular] + pmet_HMR_6815_REV [cytosol] → 5-S-glutathionyl-aminochrome reduced [cytosol]
   Genes: GSTO1

154. (reversible) (No6)
   2.0276e-07 prot_Q03013 [extracellular] + pmet_HMR_6815_REV [cytosol] → 5-S-glutathionyl-aminochrome reduced [cytosol]
   Genes: GSTM4

155. (reversible) (No7)
   2.0276e-07 prot_Q9Y2Q3 [extracellular] + pmet_HMR_6815_REV [cytosol] → 5-S-glutathionyl-aminochrome reduced [cytosol]
   Genes: GSTK1

156. (No2)
   2.8935e-08 prot_O43708 [extracellular] + pmet_HMR_6811 [cytosol] → dopamine-O-quinone [cytosol] + GSH [cytosol]
   Genes: GSTZ1

157. (No3)
   pmet_HMR_6811 [cytosol] + 2.8935e-08 prot_P21266 [extracellular] → dopamine-O-quinone [cytosol] + GSH [cytosol]
   Genes: GSTM3

158. (No4)
   pmet_HMR_6811 [cytosol] + 2.8935e-08 prot_O14880 [extracellular] → dopamine-O-quinone [cytosol] + GSH [cytosol]
   Genes: MGST3

159. (No5)
   pmet_HMR_6811 [cytosol] + 2.8935e-08 prot_P78417 [extracellular] → dopamine-O-quinone [cytosol] + GSH [cytosol]
   Genes: GSTO1

160. (No6)
   pmet_HMR_6811 [cytosol] + 2.8935e-08 prot_Q03013 [extracellular] → dopamine-O-quinone [cytosol] + GSH [cytosol]
   Genes: GSTM4

161. (No7)
   pmet_HMR_6811 [cytosol] + 2.8935e-08 prot_Q9Y2Q3 [extracellular] → dopamine-O-quinone [cytosol] + GSH [cytosol]
   Genes: GSTK1

162. (reversible) (No2)
   2.0276e-07 prot_O43708 [extracellular] + pmet_HMR_6811_REV [cytosol] → 5-S-glutathionyl-dopamine [cytosol]
   Genes: GSTZ1

163. (reversible) (No3)
   2.0276e-07 prot_P21266 [extracellular] + pmet_HMR_6811_REV [cytosol] → 5-S-glutathionyl-dopamine [cytosol]
   Genes: GSTM3

164. (reversible) (No4)
   2.0276e-07 prot_O14880 [extracellular] + pmet_HMR_6811_REV [cytosol] → 5-S-glutathionyl-dopamine [cytosol]
   Genes: MGST3

165. (reversible) (No5)
   2.0276e-07 prot_P78417 [extracellular] + pmet_HMR_6811_REV [cytosol] → 5-S-glutathionyl-dopamine [cytosol]
   Genes: GSTO1

166. (reversible) (No6)
   2.0276e-07 prot_Q03013 [extracellular] + pmet_HMR_6811_REV [cytosol] → 5-S-glutathionyl-dopamine [cytosol]
   Genes: GSTM4

167. (reversible) (No7)
   2.0276e-07 prot_Q9Y2Q3 [extracellular] + pmet_HMR_6811_REV [cytosol] → 5-S-glutathionyl-dopamine [cytosol]
   Genes: GSTK1

168. (No2)
   4.5314e-05 prot_Q92626 [extracellular] + pmet_HMR_6808 [cytosol] → dopamine-O-quinone [cytosol] + 2 H2O [cytosol]
   Genes: PXDN

169. (arm)
   3,4-dihydroxymandelaldehyde + H2O + NAD+ → pmet_HMR_6753  (cytosol)
   Genes: ALDH3B1 or ALDH1A3

170. (No1)
   6.132e-06 prot_P43353 [extracellular] + pmet_HMR_6753 [cytosol] → 3,4-dihydroxymandelate [cytosol] + 2 H+ [cytosol] + NADH [cytosol]
   Genes: ALDH3B1

171. (No2)
   6.132e-06 prot_P47895 [extracellular] + pmet_HMR_6753 [cytosol] → 3,4-dihydroxymandelate [cytosol] + 2 H+ [cytosol] + NADH [cytosol]
   Genes: ALDH1A3

172. (arm)
   3,4-dihydroxymandelaldehyde + H2O + NADP+ → pmet_HMR_6754  (cytosol)
   Genes: ALDH3B1 or ALDH1A3

173. (No1)
   7.1592e-06 prot_P43353 [extracellular] + pmet_HMR_6754 [cytosol] → 3,4-dihydroxymandelate [cytosol] + 2 H+ [cytosol] + NADPH [cytosol]
   Genes: ALDH3B1

174. (No2)
   7.1592e-06 prot_P47895 [extracellular] + pmet_HMR_6754 [cytosol] → 3,4-dihydroxymandelate [cytosol] + 2 H+ [cytosol] + NADPH [cytosol]
   Genes: ALDH1A3

175. (arm)
   3,4-dihydroxymandelaldehyde + H+ + NADH → pmet_HMR_6756  (cytosol)
   Genes: ADHFE1 or ADH6 or ADH5

176. (No1)
   0.0064977 prot_Q8IWW8 [extracellular] + pmet_HMR_6756 [cytosol] → 3,4-dihydroxyphenylethyleneglycol [cytosol] + NAD+ [cytosol]
   Genes: ADHFE1

177. (reversible) (arm)
   3,4-dihydroxyphenylethyleneglycol + NAD+ → pmet_HMR_6756_REV  (cytosol)
   Genes: ADHFE1 or ADH6 or ADH5

178. (reversible) (No1)
   0.0064977 prot_Q8IWW8 [extracellular] + pmet_HMR_6756_REV [cytosol] → 3,4-dihydroxymandelaldehyde [cytosol] + H+ [cytosol] + NADH [cytosol]
   Genes: ADHFE1

179. (reversible) (No2)
   0.00038742 prot_P28332 [extracellular] + pmet_HMR_6756_REV [cytosol] → 3,4-dihydroxymandelaldehyde [cytosol] + H+ [cytosol] + NADH [cytosol]
   Genes: ADH6

180. (reversible) (No3)
   1.5288e-07 prot_P11766 [extracellular] + pmet_HMR_6756_REV [cytosol] → 3,4-dihydroxymandelaldehyde [cytosol] + H+ [cytosol] + NADH [cytosol]
   Genes: ADH5

181. (No2)
   3.1281e-05 prot_P28332 [extracellular] + pmet_HMR_6756 [cytosol] → 3,4-dihydroxyphenylethyleneglycol [cytosol] + NAD+ [cytosol]
   Genes: ADH6

182. (No3)
   5.4466e-07 prot_P11766 [extracellular] + pmet_HMR_6756 [cytosol] → 3,4-dihydroxyphenylethyleneglycol [cytosol] + NAD+ [cytosol]
   Genes: ADH5

183. (arm)
   3,3-diiodo-L-thyronine + PAPS → pmet_HMR_6829  (cytosol)
   Genes: NDST1 or UST or CHST10 or HS6ST1 or CHST7 or HS2ST1 or NDST2 or CHST2

184. (No1)
   pmet_HMR_6829 [cytosol] + 8.8113e-05 prot_P52848 [extracellular] → 3,3-diiodo-L-thyronine-4-O-sulfate [cytosol] + H+ [cytosol] + PAP [cytosol]
   Genes: NDST1

185. (No1)
   3,3-diiodo-L-thyronine-4-O-sulfate [cytosol] + H2O [cytosol] + 4.2867e-05 prot_P08842 [extracellular] → 3,3-diiodo-L-thyronine [cytosol] + H+ [cytosol] + sulfate [cytosol]
   Genes: STS

186. (No2)
   pmet_HMR_6829 [cytosol] + 0.00053419 prot_Q9Y2C2 [extracellular] → 3,3-diiodo-L-thyronine-4-O-sulfate [cytosol] + H+ [cytosol] + PAP [cytosol]
   Genes: UST

187. (No3)
   pmet_HMR_6829 [cytosol] + 0.00053419 prot_O43529 [extracellular] → 3,3-diiodo-L-thyronine-4-O-sulfate [cytosol] + H+ [cytosol] + PAP [cytosol]
   Genes: CHST10

188. (No4)
   pmet_HMR_6829 [cytosol] + 0.00053419 prot_O60243 [extracellular] → 3,3-diiodo-L-thyronine-4-O-sulfate [cytosol] + H+ [cytosol] + PAP [cytosol]
   Genes: HS6ST1

189. (No5)
   pmet_HMR_6829 [cytosol] + 1.0769 prot_Q9NS84 [extracellular] → 3,3-diiodo-L-thyronine-4-O-sulfate [cytosol] + H+ [cytosol] + PAP [cytosol]
   Genes: CHST7

190. (No6)
   pmet_HMR_6829 [cytosol] + 0.00053419 prot_Q7LGA3 [extracellular] → 3,3-diiodo-L-thyronine-4-O-sulfate [cytosol] + H+ [cytosol] + PAP [cytosol]
   Genes: HS2ST1

191. (No7)
   pmet_HMR_6829 [cytosol] + 8.8113e-05 prot_P52849 [extracellular] → 3,3-diiodo-L-thyronine-4-O-sulfate [cytosol] + H+ [cytosol] + PAP [cytosol]
   Genes: NDST2

192. (No8)
   pmet_HMR_6829 [cytosol] + 0.00053419 prot_Q9Y4C5 [extracellular] → 3,3-diiodo-L-thyronine-4-O-sulfate [cytosol] + H+ [cytosol] + PAP [cytosol]
   Genes: CHST2